One subsystem of AGORA2 Escherichia coli P0301867 1, a genome-scale metabolic model of Escherichia coli P0301867 1, version 2.01: 3 reactions.

- Cholate + NAD+ <=> 3alpha,12alpha-Dihydroxy-7-oxo-5beta-cholanate + H+ + NADH in the cytosol. 7-alpha-hydroxysteroid dehydrogenase, no gene assigned.
- Cholate [periplasm] + NAD+ [cytosol] <=> 3alpha,12alpha-Dihydroxy-7-oxo-5beta-cholanate [periplasm] + H+ [cytosol] + NADH [cytosol]. 7-alpha hydroxysteroid dehydrogenase, NAD+ dependent, cholate specific, periplasmatic, no gene assigned.
- chenodeoxycholate [periplasm] + NAD+ [cytosol] <=> 7-Dehydrochenodeoxycholate [periplasm] + H+ [cytosol] + NADH [cytosol]. 7-alpha hydroxysteroid dehydrogenase, NAD+ dependent, chenodeoxycholate specific, periplasmatic, no gene assigned.

Subsystem: Bile acid metabolism